Cardiolipin Biosynthesis CL(10:0/10:0/14:1(9Z)/26:1(11Z)) (SMP0002725, PW003523)

Organism: Saccharomyces cerevisiae
Category: Metabolite Pathway / Metabolic

Description
The biosynthesis of cardiolipin (CL) begins in the endoplasmic reticulum. Glycerone phosphate interacts with an NADPH resulting in the release of NADP and glycerol 3-phosphate. Glycerol 3-phosphate reacts with glycerol-3-phosphate O-acyltransferase resulting in the release of 1-acyl-sn-glycerol 3-phosphate (lysophosphatidic acid or LysoPA). The resulting compound reacts with an acyl-CoA via lysophosphatidate acyltransferase, resulting in the release of a phosphatidic acid (PA or 1,2-diacyl-sn-glycerol 3-phosphate). Phosphatidic acid is transported to the mitochondrial outer membrane. Once in, it gets transported into the mitochondrial inner membrane. The phosphatidic acid reacts with cytidine triphosphate through a phosphatidate cytidyltransferase resulting in the release of a CDP-diacylglycerol (CDP-DG). The resulting compound reacts with a glycerol 3-phosphate through a CDP-diacylglycerol-glycerol-3-phosphate 3-phosphatidyltransferase resulting in the release of cytidine monophosphate and phosphatidylglycerophosphate (PGP). PGP reacts with phosphatidylglycerophosphatase GEP4 resulting in the release of phosphatidylglycerol (PG). PG reacts with a CDP-DG through a cardiolipin synthase resulting in the release of CL and cytidine monophosphate. Cardiolipin remodelling begins with the removal of an acyl chain to form 1-monolysocardiolipin (1-MLCL) via the lipase Cld1p. This is followed by the enzyme Taz1p transferring an acyl chain from a phospholipid (e.g. phosphatidylcholine) to reform cardiolipin.

Steps
1. Hydrogen Ion + Glycerone phosphate + NADPH => NADP + Glycerol 3-phosphate
2. (2E)-Hexadecenoyl-CoA + Glycerol 3-phosphate => Coenzyme A + 1-palmitoylglycerol 3-phosphate; catalyst: Glycerol-3-phosphate O-acyltransferase (GPT2, SCT1)
3. Palmityl-CoA + 1-palmitoylglycerol 3-phosphate => Coenzyme A + PA(10:0/10:0); catalyst: oleoyl-CoA: lysophosphatidate acyltransferase (LOA1, ALE1, TGL4, SLC1, TGL5)
4. Transport: PA(10:0/10:0) [Mitochondrial Outer Membrane] => PA(10:0/10:0) [Inner Membrane]; transporter: Ups1/Mdm35p heterodimer (UPS1, MDM35)
5. Transport: PA(10:0/10:0) [Endoplasmic Reticulum] => PA(10:0/10:0) [Mitochondrial Outer Membrane]; transporter: ERMES COMPLEX (MMM1, MDM12, MDM10, MDM34)
6. Cytidine triphosphate + Hydrogen Ion + PA(10:0/10:0) => CDP-DG(10:0/10:0) + Pyrophosphate; catalyst: Phosphatidate cytidylyltransferase (CDS1, TAM41); EC 2.7.7.41
7. CDP-DG(10:0/10:0) + Glycerol 3-phosphate => Cytidine monophosphate + PGP(10:0/10:0) + Hydrogen Ion; catalyst: CDP-diacylglycerol--glycerol-3-phosphate 3-phosphatidyltransferase (PGS1); EC 2.7.8.5
8. PGP(10:0/10:0) + Water => PG(10:0/10:0) + Phosphate; catalyst: Phosphatidylglycerophosphatase GEP4, mitochondrial (GEP4); EC 3.1.3.27
9. PG(10:0/10:0) + CDP-DG(14:1(9Z)/26:1(11Z)) => Cytidine monophosphate + Hydrogen Ion + CL(10:0/10:0/14:1(9Z)/26:1(11Z)); catalyst: Cardiolipin synthase (CMP-forming) (CRD1); EC 2.7.8.41
10. CL(10:0/10:0/14:1(9Z)/26:1(11Z)) => CL(10:0/10:0/14:1(9Z)/26:1(11Z)) (the change is not specified)
11. CL(10:0/10:0/14:1(9Z)/26:1(11Z)) => 1-MLCL(0:0/10:0/10:0/14:1(9Z)); catalyst: lipase Cldp1 (CENPK1137D_3078)
12. 1-MLCL(0:0/10:0/10:0/14:1(9Z)) => 2-MLCL(10:0/10:0/14:1(9Z)/0:0)
13. 2-MLCL(10:0/10:0/14:1(9Z)/0:0) => 2-MLCL(10:0/10:0/14:1(9Z)/0:0) (the change is not specified)
14. 2-MLCL(10:0/10:0/14:1(9Z)/0:0) => CL(10:0/10:0/14:1(9Z)/26:1(11Z)); catalyst: transacylase Taz1p (CENPK1137D_1833)

Proteins
Glycerol-3-phosphate O-acyltransferase 2 (GPT2, P36148); Glycerol-3-phosphate O-acyltransferase 1 (SCT1, P32784); acyl-CoA:lyso-phospholipid acyltransferase (ALE1, Q08548); Probable 1-acyl-sn-glycerol-3-phosphate acyltransferase (SLC1, P33333); Lipase 4 (TGL4, P36165); Lysophosphatidic acid:oleoyl-CoA acyltransferase 1 (LOA1, Q06508); Lipase 5 (TGL5, Q12043); CDP-diacylglycerol--glycerol-3-phosphate 3-phosphatidyltransferase (PGS1, P25578); Phosphatidate cytidylyltransferase, mitochondrial (TAM41, P53230); Phosphatidylglycerophosphatase GEP4, mitochondrial (GEP4, P38812); Protein UPS1, mitochondrial (UPS1, Q05776); Mitochondrial distribution and morphology protein 34 (MDM34, P53083); Phosphatidate cytidylyltransferase (CDS1, P38221); Mitochondrial distribution and morphology protein 35 (MDM35, O60200); Maintenance of mitochondrial morphology protein 1 (MMM1, P41800); Mitochondrial distribution and morphology protein 10 (MDM10, P18409); Mitochondrial distribution and morphology protein 12 (MDM12, Q92328); Cardiolipin synthase (CMP-forming) (CRD1, Q07560); lipase Cldp1 (CENPK1137D_3078, N1P9W4); transacylase Taz1p (CENPK1137D_1833, N1NWI7)

Metabolites
(2E)-Hexadecenoyl-CoA; 1-MLCL(0:0/10:0/10:0/14:1(9Z)); 1-palmitoylglycerol 3-phosphate; 2-MLCL(10:0/10:0/14:1(9Z)/0:0); CDP-DG(10:0/10:0); CDP-DG(14:1(9Z)/26:1(11Z)); CL(10:0/10:0/14:1(9Z)/26:1(11Z)); Coenzyme A; Cytidine monophosphate; Cytidine triphosphate; Glycerol 3-phosphate; Glycerone phosphate; Hydrogen Ion; NADP; NADPH; PA(10:0/10:0); PG(10:0/10:0); PGP(10:0/10:0); Palmityl-CoA; Phosphate; Pyrophosphate; Water

References
PMID 8196651, PMID 7961476, PMID 15210723, PMID 7476212, PMID 8789261, PMID 9169874, PMID 11544256, PMID 8196765, PMID 24374639, PMID 7608137, PMID 1332308, PMID 8972579, PMID 8203164